Path2Models BMID000000142585: Toluene degradation
Organism: Mycobacterium tuberculosis CTRI-2
2 reactions and 2 genes.
The model assigns no subsystems; reactions are grouped by the KEGG pathway of their KEGG reaction, so a group may be only a fragment of its pathway. Arrows are two-way because the pipeline did not curate directions.

- H2O + 3-Chloro-2-methyldienelactone <=> H(+) + 3-chloro-2-methyl-maleylacetate in the intracellular. dienelactone hydrolase (EC 3.1.1.45), encoded by MTCTRI2_2092 or MTCTRI2_2818.
- H2O + 2-chloro-5-methyl-dienelactone <=> H(+) + 2-chloro-5-methyl-maleylacetate in the intracellular. dienelactone hydrolase (EC 3.1.1.-, 3.1.1.45), encoded by MTCTRI2_2092 or MTCTRI2_2818.

Genes: MTCTRI2_2092, MTCTRI2_2818